Pathway: Alanine, aspartate and glutamate metabolism - Paenibacillus sp. URB8-2
KEGG pathway paub00250
Organism: Paenibacillus sp. URB8-2 (Prokaryotes > Bacteria > Bacilli > Paenibacillus)
Projected from a reference pathway through KEGG orthologs, so not all of it need apply to this organism.
Only part of this genome's gene assignments is listed here.
Class: Metabolism > Amino acid metabolism

Reactions:
* L-Glutamate <=> Ammonia + 2-Oxoglutarate. L-Glutamate + NADP+ + H2O <=> 2-Oxoglutarate + Ammonia + NADPH + H+ (R00248, EC 1.4.1.13). Catalysed by glutamate synthase (NADPH) large chain: PUR_10640; glutamate synthase (NADPH) small chain: gltD (PUR_03170), gltB (PUR_29280).
* L-Glutamine + 2-Oxoglutarate => L-Glutamate. 2 L-Glutamate + NADP+ <=> L-Glutamine + 2-Oxoglutarate + NADPH + H+ (R00114, EC 1.4.1.13). Catalysed by glutamate synthase (NADPH) large chain: PUR_10640; glutamate synthase (NADPH) small chain: gltD, gltB.
* L-Glutamate => L-Glutamine. ATP + L-Glutamate + Ammonia <=> ADP + Orthophosphate + L-Glutamine (R00253, EC 6.3.1.2). Catalysed by glutamine synthetase: glnA_1 (PUR_18170), glnA_2 (PUR_29610).
* L-Glutamine => Ammonia + L-Glutamate. L-Glutamine + H2O <=> L-Glutamate + Ammonia (R00256, EC 3.5.1.2, 6.3.5.5). Catalysed by carbamoyl-phosphate synthase large subunit: pyrAB (PUR_36370); carbamoyl-phosphate synthase small subunit: pyrAA (PUR_36380); phosphoribosylformylglycinamidine synthase subunit PurQ / glutaminase: purQ (PUR_07060).
* L-Glutamine => Carbamoyl phosphate. 2 ATP + L-Glutamine + HCO3- + H2O <=> 2 ADP + Orthophosphate + L-Glutamate + Carbamoyl phosphate (R00575, EC 6.3.5.5). Catalysed by carbamoyl-phosphate synthase large subunit: pyrAB; carbamoyl-phosphate synthase small subunit: pyrAA.
* 2-Oxoglutaramate => 2-Oxoglutarate. 2-Oxoglutaramate + H2O <=> 2-Oxoglutarate + Ammonia (R00269, EC 3.5.1.3). Catalysed by omega-amidase: PUR_05550.
* L-Glutamine => D-Glucosamine 6-phosphate. L-Glutamine + D-Fructose 6-phosphate <=> L-Glutamate + D-Glucosamine 6-phosphate (R00768, EC 2.6.1.16). Catalysed by glutamine---fructose-6-phosphate transaminase (isomerizing): glmS (PUR_45730).
* L-Glutamine => 5-Phosphoribosylamine. 5-Phosphoribosylamine + Diphosphate + L-Glutamate <=> L-Glutamine + 5-Phospho-alpha-D-ribose 1-diphosphate + H2O (R01072, EC 2.4.2.14). Catalysed by amidophosphoribosyltransferase: purF (PUR_07080).
* Pyruvate => L-Alanine. L-Alanine + NAD+ + H2O <=> Pyruvate + Ammonia + NADH + H+ (R00396, EC 1.4.1.1). Catalysed by alanine dehydrogenase: ald_1 (PUR_02460), ald_2 (PUR_12400).
* L-Alanine => Pyruvate. L-Alanine + Glyoxylate <=> Pyruvate + Glycine (R00369, EC 2.6.1.44). Catalysed by alanine-glyoxylate transaminase / (R)-3-amino-2-methylpropionate-pyruvate transaminase: PUR_04400.
* 2-Oxosuccinamate => Oxaloacetate. 2-Oxosuccinamate + H2O <=> Oxaloacetate + Ammonia (R00348, EC 3.5.1.3). Catalysed by omega-amidase: PUR_05550.
* L-Aspartate <=> Oxaloacetate. L-Aspartate + 2-Oxoglutarate <=> Oxaloacetate + L-Glutamate (R00355, EC 2.6.1.1). Catalysed by aspartate aminotransferase: PUR_45280.
* L-Aspartate => Oxaloacetate. L-Aspartate + H2O + Oxygen <=> Oxaloacetate + Ammonia + Hydrogen peroxide (R00357, EC 1.4.3.16). Catalysed by L-aspartate oxidase: nadB (PUR_00590).
* L-Aspartate => Fumarate. L-Aspartate <=> Fumarate + Ammonia (R00490, EC 4.3.1.1). Catalysed by aspartate ammonia-lyase: aspA (PUR_26140).
* L-Aspartate <=> L-Asparagine. ATP + L-Aspartate + L-Glutamine + H2O <=> AMP + Diphosphate + L-Asparagine + L-Glutamate (R00578, EC 6.3.5.4). Catalysed by asparagine synthase (glutamine-hydrolysing): PUR_08340.
* L-Aspartate => N6-(1,2-Dicarboxyethyl)-AMP. GTP + IMP + L-Aspartate <=> GDP + Orthophosphate + N6-(1,2-Dicarboxyethyl)-AMP (R01135, EC 6.3.4.4). Catalysed by adenylosuccinate synthase: purA (PUR_50970).
* N6-(1,2-Dicarboxyethyl)-AMP => Fumarate. N6-(1,2-Dicarboxyethyl)-AMP <=> Fumarate + AMP (R01083, EC 4.3.2.2). Catalysed by adenylosuccinate lyase: purB (PUR_07030).
* L-Aspartate => N-Carbamoyl-L-aspartate. Carbamoyl phosphate + L-Aspartate <=> Orthophosphate + N-Carbamoyl-L-aspartate (R01397, EC 2.1.3.2). Catalysed by aspartate carbamoyltransferase catalytic subunit: pyrB (PUR_36400).
* L-Aspartate => N-(L-Arginino)succinate. ATP + L-Citrulline + L-Aspartate <=> AMP + Diphosphate + N-(L-Arginino)succinate (R01954, EC 6.3.4.5). Catalysed by argininosuccinate synthase: argG (PUR_47490).
* N-(L-Arginino)succinate => Fumarate. N-(L-Arginino)succinate <=> Fumarate + L-Arginine (R01086, EC 4.3.2.1). Catalysed by argininosuccinate lyase: argH (PUR_47480).
